# Acarbose and validamycin biosynthesis - Escherichia coli UMNK88 (ETEC, porcine)
KEGG pathway eun00525
Organism: Escherichia coli UMNK88 (ETEC, porcine) (Prokaryotes > Bacteria > Enterobacteria > Escherichia)
Genes are placed on KEGG's reference pathway by orthology. The organism may not use every step.
Class: Metabolism > Biosynthesis of other secondary metabolites

[Reactions]
- D-Glucose 1-phosphate => dTDP-glucose. dTTP + D-Glucose 1-phosphate <=> Diphosphate + dTDP-glucose (R02328, EC 2.7.7.24). Catalysed by glucose-1-phosphate thymidylyltransferase: rfbA (UMNK88_2584), rfbA (UMNK88_4598).
- dTDP-glucose => dTDP-4-oxo-6-deoxy-D-glucose. dTDP-glucose <=> dTDP-4-oxo-6-deoxy-D-glucose + H2O (R06513, EC 4.2.1.46). Catalysed by dTDP-glucose 4,6-dehydratase: rfbB (UMNK88_2586), rfbB (UMNK88_4597).

[Compounds on the reference map, across all species]
D-Glucose 1-phosphate; dTDP-glucose; dTDP-4-amino-4,6-dideoxy-D-glucose; Acarbose; dTDP-4-oxo-6-deoxy-D-glucose; Validamycin A; 2-epi-5-epi-Valiolone; 2-epi-5-epi-Valiolone 7-phosphate; 5-epi-Valiolone 7-phosphate; 5-epi-Valiolone; 2-Keto-5-epi-valiolone; Valienone; Valienone 7-phosphate; Salbostatin; Cetoniacytone A; Validoxylamine A; alpha-D-Sedoheptulopyranose 7-phosphate; Acarbose 7IV-phosphate; 5-epi-Valiolol 7-phosphate; 1-epi-Valienol 7-phosphate; 1,7-Diphospho-1-epi-valienol; NDP-1-epi-valienol 7-phosphate; dTDP-acarviose-7-phosphate; 1-epi-Valienol 1-phosphate; NDP-1-epi-valienol; Salbostatin 6'-phosphate; Validamine 7-phosphate; Validone 7-phosphate; Validoxylamine A 7'-phosphate; 2-Amino-5-epi-valiolone; 2-Aminovalienone; Cetoniacytone B; Validamycin B; Valienol 1-phosphate; GDP-valienol; Valienol 7-phosphate

[Related pathways]
- Pentose phosphate pathway; Amino sugar and nucleotide sugar metabolism
